One subsystem of S87_minglc_871_04-11-2021 (andreas-wagner-uzh/community-assembly-2022), a genome-scale metabolic model of an organism or community that the file does not name: 7 reactions.
The model file names no subsystems; reactions are grouped by the subsystem or pathway that their identifiers have in BiGG, VMH, KEGG or MetaCyc, so a group may be only a fragment of its pathway.

1. rxn00316
   Acetyl-CoA + L-Lysine ⇌ CoA + N6-Acetyl-L-lysine  (cytosol)

2. L-Lysine:oxygen oxidoreductase(deaminating)
   H2O + O2 + L-Lysine → NH3 + H2O2 + 2-Oxo-6-aminocaproate  (cytosol)

3. 5-Acetamidopentanoate amidohydrolase
   H2O + 5-Acetamidopentanoate ⇌ Acetate + 5-Aminopentanoate  (cytosol)

4. N6-(L-1,3-Dicarboxypropyl)-L-lysine:NAD+ oxidoreductase
   H2O + NAD + Saccharopine ⇌ NADH + L-Glutamate + H+ + Allysine  (cytosol)

5. L-Pipecolate:(acceptor) 1,6-oxidoreductase
   FAD + L-Pipecolate → delta1-Piperideine-6-L-carboxylate + fadh2  (cytosol)

6. Butanoyl-CoA:(acceptor) 2,3-oxidoreductase
   NAD + btcoa ⇌ NADH + H+ + b2coa  (cytosol)

7. Acetyl-phosphate:L-lysine N6-acetyltransferase
   L-Lysine + actp → Phosphate + N6-Acetyl-L-lysine  (cytosol)

Subsystem: Lysine degradation